Reactions with no subsystem in Lactobacillus sp. HMSC24D01 (part 1 of 2)
Subsystem of Lactobacillus sp. HMSC24D01 (Tjmoutinho/Lactobacillus), a genome-scale metabolic model of Lactobacillus sp. HMSC24D01. It holds 282 reactions and 214 genes.

reaction | equation | compartment | EC | gene rule | PMID
N-Acyl-L-aspartate amidohydrolase | H2O + N-Acyl-L-aspartate <=> L-Aspartate + Carboxylic acid | cytosol | 3.5.1.15 | 1581062_._3_._peg_._610 | -
aminopeptidase | H2O + gly-asp-L <=> Glycine + L-Aspartate | cytosol | 3.4.13.18 | 1581062_._3_._peg_._992 or 1581062_._3_._peg_._855 | -
Gly-Phe aminopeptidase | H2O + Gly-Phe <=> Glycine + L-Phenylalanine | cytosol | 3.4.11.2 | 1581062_._3_._peg_._992 or 1581062_._3_._peg_._855 | -
aminopeptidase | H2O + L-alanylglycine <=> Glycine + L-Alanine | cytosol | 3.4.13.18 | 1581062_._3_._peg_._992 or 1581062_._3_._peg_._855 | -
Gly-Try aminopeptidase | H2O + Gly-Tyr <=> Glycine + L-Tyrosine | cytosol | 3.4.11.2 | 1581062_._3_._peg_._992 or 1581062_._3_._peg_._855 | -
aminopeptidase | H2O + Gly-Gln <=> Glycine + L-Glutamine | cytosol | 3.4.13.18 | 1581062_._3_._peg_._992 or 1581062_._3_._peg_._855 | -
Gly-Cys aminopeptidase | H2O + Gly-Cys <=> Glycine + L-Cysteine | cytosol | 3.4.11.2 | 1581062_._3_._peg_._992 or 1581062_._3_._peg_._855 | -
methionyl aminopeptidase | H2O + gly-glu-L <=> L-Glutamate + Glycine | cytosol | - | 1581062_._3_._peg_._992 or 1581062_._3_._peg_._855 | -
10-Formyltetrahydrofolate:L-glutamate ligase (ADP-forming) | ATP + L-Glutamate + 10-Formyltetrahydrofolate => ADP + Phosphate + H+ + 10-Formyl-THF-L-glutamate | cytosol | 6.3.2.12, 6.3.2.17 | (1581062_._3_._peg_._1251 or 1581062_._3_._peg_._929) and (1581062_._3_._peg_._1251 or 1581062_._3_._peg_._929) | -
methionyl aminopeptidase | H2O + ala-L-glu-L <=> L-Glutamate + L-Alanine | cytosol | - | 1581062_._3_._peg_._992 or 1581062_._3_._peg_._855 | -
4-Hydroxy-L-glutamate:2-oxoglutarate aminotransferase | 2-Oxoglutarate + 4-Hydroxy-L-glutamate <=> L-Glutamate + 4-Hydroxy-2-oxoglutarate | cytosol | 2.6.1.23 | 1581062_._3_._peg_._1109 or 1581062_._3_._peg_._1222 or 1581062_._3_._peg_._1641 or 1581062_._3_._peg_._92 | -
ATP:L-glutamate 1-phosphotransferase | ATP + L-Glutamate + H+ <=> ADP + L-Glutamyl 1-phosphate | cytosol | 2.7.2.13 | 1581062_._3_._peg_._191 | -
GramPositiveBiomass auto biomass | 41.2914 ATP + 0.00793966 NAD + 0.00793966 NADP + 0.00793966 CoA + 0.00793966 FAD + 0.00793966 Pyridoxal phosphate + 0.00793966 S-Adenosyl-L-methionine + 0.261005 L-Glutamate + 0.00793966 Heme + 0.00793966 Mn2+ + 0.409331 Glycine + 0.00793966 Zn2+ + 0.267561 L-Alanine + 0.0424026 GTP + 0.323695 L-Lysine + 0.148326 L-Aspartate + 0.00793966 GSH + 0.00793966 Sulfate + 0.193398 L-Arginine + 0.0261242 CTP + 0.261005 L-Glutamine + 0.216753 L-Serine + 0.00793966 TPP + 0.00793966 Cu2+ + 0.113498 L-Methionine + 0.0282247 UTP + 0.00793966 Ca2+ + 0.0544956 L-Tryptophan + 0.176189 L-Phenylalanine + 41.257 H+ + 0.11104 L-Tyrosine + 0.056954 L-Cysteine + 0.00793966 Tetrahydrofolate + 0.00793966 Cl- + 0.34746 L-Leucine + 0.0127914 dATP + 0.00793966 Putrescine + 0.0819482 L-Histidine + 0.161028 L-Proline + 0.148326 L-Asparagine + 0.00793966 Co2+ + 0.307716 L-Valine + 0.186842 L-Threonine + 0.00793966 Calomide + 0.00793966 10-Formyltetrahydrofolate + 0.00793966 K+ + 0.00793966 Riboflavin + 0.0140813 dGTP + 0.00793966 Mg + 0.00793966 Spermidine + 0.270429 L-Isoleucine + 0.00793966 5-Methyltetrahydrofolate + 0.0140813 dCTP + 0.0127914 TTP + 0.00793966 Siroheme + 0.00180606 Bactoprenyl diphosphate + 0.00793966 Fe2+ + 0.00793966 fe3 + 0.00180606 tcam + 0.00793966 ACP + 0.00793966 2-Demethylmenaquinone 8 + 0.00793966 Menaquinone 8 + 0.00858713 phosphatidylethanolamine dioctadecanoyl + 0.00858713 Phosphatidylglycerol dioctadecanoyl + 0.00793966 Ubiquinone-8 + 0.00180606 Peptidoglycan polymer (n subunits) + 0.00180606 glycerol teichoic acid (n=45), linked, unsubstituted + 0.00180606 glycerol teichoic acid (n=45), linked, D-ala substituted + 0.00180606 glycerol teichoic acid (n=45), linked, glucose substituted + 0.00858713 Diisoheptadecanoylphosphatidylethanolamine + 0.00858713 Dianteisoheptadecanoylphosphatidylethanolamine + 0.00858713 Diisoheptadecanoylphosphatidylglycerol + 0.00858713 Dianteisoheptadecanoylphosphatidylglycerol + 0.00180606 Stearoyllipoteichoic acid (n=24), linked, unsubstituted + 0.00180606 Isoheptadecanoyllipoteichoic acid (n=24), linked, unsubstituted + 0.00180606 Anteisoheptadecanoyllipoteichoic acid (n=24), linked, unsubstituted + 0.00180606 Stearoyllipoteichoic acid (n=24), linked, glucose substituted + 0.00180606 Isoheptadecanoyllipoteichoic acid (n=24), linked, glucose substituted + 0.00180606 Anteisoheptadecanoyllipoteichoic acid (n=24), linked, glucose substituted + 0.00180606 Stearoyllipoteichoic acid (n=24), linked, N-acetyl-D-glucosamine + 0.00180606 Isoheptadecanoyllipoteichoic acid (n=24), linked, N-acetyl-D-glucosamine + 0.00180606 Anteisoheptadecanoyllipoteichoic acid (n=24), linked, N-acetyl-D-glucosamine + 0.00180606 Stearoyllipoteichoic acid (n=24), linked, D-alanine substituted + 0.00180606 Isoheptadecanoyllipoteichoic acid (n=24), linked, D-alanine substituted + 0.00180606 Anteisoheptadecanoyllipoteichoic acid (n=24), linked, D-alanine substituted + 0.00858713 Stearoylcardiolipin (B. subtilis) + 0.00858713 Isoheptadecanoylcardiolipin (B. subtilis) + 0.00858713 Anteisoheptadecanoylcardiolipin (B. subtilis) + Protein biosynthesis + DNA replication + RNA transcription => 45.354 H2O + 41.257 ADP + 41.2491 Phosphate + 0.184892 PPi + 0.00793966 Dimethylbenzimidazole + 0.00793966 Cobinamide + Biomass + 0.00793966 apo-ACP + 0.00722423 Peptidoglycan polymer (n-1 subunits) | cytosol | - | - | -
Peptidoglycan subunit synthesis | Undecaprenyl-diphospho-N-acetylmuramoyl--N-acetylglucosamine-L-ala-D-glu-meso-2-6-diaminopimeloyl-D-ala-D-ala + Peptidoglycan polymer (n-1 subunits) <=> Bactoprenyl diphosphate + Peptidoglycan polymer (n subunits) | cytosol | - | 1581062_._3_._peg_._1583 or 1581062_._3_._peg_._923 | -
Teichoic acid (unsubstituted) export | Prenol-45n teichoic acid + Peptidoglycan polymer (n-1 subunits) => H+ + Undecaprenylphosphate + glycerol teichoic acid (n=45), linked, unsubstituted | cytosol | 3.6.3.40 | - | -
Teichoic acid (D-alanine substituted) export | Prenol-45n teichoic acid-alanine substituted + Peptidoglycan polymer (n-1 subunits) => H+ + Undecaprenylphosphate + glycerol teichoic acid (n=45), linked, D-ala substituted | cytosol | 3.6.3.40 | - | -
Teichoic acid (glucose substituted) export | Prenol-45n teichoic acid-glucose substituted + Peptidoglycan polymer (n-1 subunits) => H+ + Undecaprenylphosphate + glycerol teichoic acid (n=45), linked, glucose substituted | cytosol | 3.6.3.40 | - | -
methionyl aminopeptidase | H2O + ala-L-Thr-L <=> L-Alanine + L-Threonine | cytosol | - | 1581062_._3_._peg_._992 or 1581062_._3_._peg_._855 | -
aminopeptidase | H2O + Ala-Gln <=> L-Alanine + L-Glutamine | cytosol | 3.4.13.18 | 1581062_._3_._peg_._992 or 1581062_._3_._peg_._855 | -
aminopeptidase | H2O + ala-L-asp-L <=> L-Alanine + L-Aspartate | cytosol | 3.4.13.18 | 1581062_._3_._peg_._992 or 1581062_._3_._peg_._855 | -
aminopeptidase | H2O + Ala-His <=> L-Alanine + L-Histidine | cytosol | 3.4.13.18 | 1581062_._3_._peg_._992 or 1581062_._3_._peg_._855 | -
methionyl aminopeptidase | H2O + H+ + met-L-ala-L <=> L-Alanine + L-Methionine | cytosol | - | 1581062_._3_._peg_._992 or 1581062_._3_._peg_._855 | -
aminopeptidase | H2O + Gly-Met <=> Glycine + L-Methionine | cytosol | 3.4.13.18 | 1581062_._3_._peg_._992 or 1581062_._3_._peg_._855 | -
Gly-Leu aminopeptidase | H2O + Gly-Leu <=> Glycine + L-Leucine | cytosol | 3.4.11.2 | 1581062_._3_._peg_._992 or 1581062_._3_._peg_._855 | -
Glycodeoxycholate amidohydrolase | H2O + Glycodeoxycholate <=> Glycine + Deoxycholate | cytosol | 3.5.1.24 | 1581062_._3_._peg_._273 or 1581062_._3_._peg_._532 | -
methionyl aminopeptidase | H2O + gly-asn-L <=> Glycine + L-Asparagine | cytosol | - | 1581062_._3_._peg_._992 or 1581062_._3_._peg_._855 | -
Taurodeoxycholate amidohydrolase | H2O + Taurodeoxycholate <=> Taurine + Deoxycholate | cytosol | 3.5.1.24 | 1581062_._3_._peg_._273 or 1581062_._3_._peg_._532 | -
thiazole phosphate synthesis | ATP + L-Tyrosine + L-Cysteine + 1-deoxy-D-xylulose5-phosphate => H2O + CO2 + PPi + AMP + L-Alanine + 2 H+ + 4-Methyl-5--2-phosphoethyl-thiazole + 4-Hydroxy-benzylalcohol | cytosol | - | 1581062_._3_._peg_._1442 | -
O-Succinyl-L-homoserine succinate-lyase (adding cysteine) | Succinate + H+ + Cystathionine <=> L-Cysteine + O-Succinyl-L-homoserine | cytosol | 2.5.1.48 | 1581062_._3_._peg_._511 | -
O-Acylcarnitine acylhydrolase | H2O + O-Acylcarnitine <=> Carboxylic acid + H+ + Carnitine | cytosol | 3.1.1.28 | 1581062_._3_._peg_._1471 or 1581062_._3_._peg_._434 | -
Acyl-CoA hydrolase | H2O + Acyl-CoA <=> CoA + Carboxylic acid + 2 H+ | cytosol | 3.1.2.18, 3.1.2.19, 3.1.2.20 | 1581062_._3_._peg_._1755 | -
rxn07056 | H2O + Amide <=> NH3 + Carboxylic acid | cytosol | 3.5.1.1, 3.5.1.12, 3.5.1.19 | 1581062_._3_._peg_._1239 | -
palmitoyl-lipoteichoic acid synthesis (n=24), linked, glucose substituted | 24 UDP-glucose + Palmitoyllipoteichoic acid (n=24), linked, unsubstituted <=> 24 UDP + Palmitoyllipoteichoic acid (n=24), linked, glucose substituted | cytosol | 2.4.1.52 | 1581062_._3_._peg_._748 or 1581062_._3_._peg_._749 | -
[Acyl-carrier-protein] acetyltransferase | CoA + Myristoyl-ACP <=> Myristoyl-CoA + ACP | cytosol | - | 1581062_._3_._peg_._627 | -
stearyl-ACP:[acyl-carrier-protein] transferase | CoA + H+ + Octodecanoyl-ACP <=> strcoa + ACP | cytosol | 2.3.1.3 | 1581062_._3_._peg_._627 | -
13-methyl-tetra-decanoyl-ACP:[acyl-carrier-protein] transferase | CoA + 2 H+ + 13-methyl-tetra-decanoyl-ACP <=> fa3coa + ACP | cytosol | 2.3.1.0 | 1581062_._3_._peg_._627 | -
2-methylbutanoyl-CoA:[acyl-carrier-protein] transferase | 2-Methylbutyryl-CoA + ACP <=> CoA + H+ + 2-methylbutyryl-ACP | cytosol | 2.3.1.0 | 1581062_._3_._peg_._627 | -
4-methyl-3-oxo-hexanoyl-ACP:malonyl-[acyl-carrier-protein] C-acyltransferase (decarboxylating) | Malonyl-acyl-carrierprotein- + 2-methylbutyryl-ACP => CO2 + ACP + 4-methyl-3-oxo-hexanoyl-ACP | cytosol | 2.3.1.0 | 1581062_._3_._peg_._625 and 1581062_._3_._peg_._629 | -
2-methylpropionyl-CoA:[acyl-carrier-protein] transferase | Isobutyryl-CoA + ACP <=> CoA + H+ + isobutyryl-ACP | cytosol | 2.3.1.0 | 1581062_._3_._peg_._627 | -
2-methylpropionyl-ACP:malonyl-[acyl-carrier-protein] C-acyltransferase (decarboxylating) | Malonyl-acyl-carrierprotein- + isobutyryl-ACP => CO2 + ACP + 4-methyl-3-oxo-pentanoyl-ACP | cytosol | 2.3.1.0 | 1581062_._3_._peg_._625 and 1581062_._3_._peg_._629 | -
14-methyl-hexa-decanoyl-ACP:[acyl-carrier-protein] transferase | CoA + 2 H+ + 14-methyl-hexa-decanoyl-ACP <=> fa12coa + ACP | cytosol | 2.3.1.0 | 1581062_._3_._peg_._627 | -
anteisoheptadecanoyl-glycerol-3-phosphate O-acyltransferase | Glycerol-3-phosphate + fa12coa => CoA + 1-anteisoheptadecanoyl-sn-glycerol 3-phosphate | cytosol | 2.3.1.15 | - | -
anteisoheptadecanoyl-1-acylglycerol-3-phosphate O-acyltransferase | fa12coa + 1-anteisoheptadecanoyl-sn-glycerol 3-phosphate => CoA + H+ + 1,2-dianteisoheptadecanoyl-sn-glycerol 3-phosphate | cytosol | 2.3.1.51 | - | -
anteisoheptadecanoyl-Diacylglycerol kinase | ATP + 1,2-Dianteisoheptadecanoyl-sn-glycerol <=> ADP + 1,2-dianteisoheptadecanoyl-sn-glycerol 3-phosphate | cytosol | 2.7.1.107 | 1581062_._3_._peg_._542 | -
anteisoheptadecanoyl-phosphatidate cytidylyltransferase | CTP + 1,2-dianteisoheptadecanoyl-sn-glycerol 3-phosphate <=> PPi + H+ + CDP-1,2-dianteisoheptadecanoylglycerol | cytosol | 2.7.7.41 | 1581062_._3_._peg_._684 | -
anteisoheptadecanoyl-CDPdiacylglycerol:sn-glycerol-3-phosphate 3-phosphatidyltransferase | Glycerol-3-phosphate + CDP-1,2-dianteisoheptadecanoylglycerol <=> CMP + Dianteisoheptadecanoylphosphatidylglycerophosphate | cytosol | 2.7.8.5 | 1581062_._3_._peg_._1262 | -
anteisoheptadecanoyl-Phosphatidylglycerophosphate phosphohydrolase | H2O + Dianteisoheptadecanoylphosphatidylglycerophosphate => Phosphate + H+ + Dianteisoheptadecanoylphosphatidylglycerol | cytosol | 3.1.3.27 | - | -
anteisoheptadecanoyl-cardiolipin synthase | 2 Dianteisoheptadecanoylphosphatidylglycerol => Glycerol + Anteisoheptadecanoylcardiolipin (B. subtilis) | cytosol | - | - | -
Glycerophosphodiester phosphodiesterase (Glycerophosphoglycerol) | H2O + Glycerophosphoglycerol <=> H+ + Glycerol-3-phosphate + Glycerol | cytosol | 3.1.4.46 | 1581062_._3_._peg_._1242 or 1581062_._3_._peg_._1313 or 1581062_._3_._peg_._152 | -
isopentadecanoyl-CDPdiacylglycerol:sn-glycerol-3-phosphate 3-phosphatidyltransferase | Glycerol-3-phosphate + CDP-1,2-diisopentadecanoylglycerol <=> CMP + Diisopentadecanoylphosphatidylglycerophosphate | cytosol | 2.7.8.5 | 1581062_._3_._peg_._1262 | -
anteisopentadecanoyl-CDPdiacylglycerol:sn-glycerol-3-phosphate 3-phosphatidyltransferase | Glycerol-3-phosphate + CDP-1,2-dianteisopentadecanoylglycerol <=> CMP + Dianteisopentadecanoylphosphatidylglycerophosphate | cytosol | 2.7.8.5 | 1581062_._3_._peg_._1262 | -
Phosphatidylglycerol synthase (n-C16:0) | Glycerol-3-phosphate + CDP-1,2-dihexadecanoylglycerol <=> CMP + Phosphatidylglycerophosphate dihexadecanoyl | cytosol | 2.7.8.5 | 1581062_._3_._peg_._1262 | -
Phosphatidylglycerol synthase (n-C18:1) | Glycerol-3-phosphate + CDP-1,2-dioctadec-11-enoylglycerol <=> CMP + Phosphatidylglycerophosphate dioctadec-11-enoyl | cytosol | 2.7.8.5 | 1581062_._3_._peg_._1262 | -
isohexadecanoyl-CDPdiacylglycerol:sn-glycerol-3-phosphate 3-phosphatidyltransferase | Glycerol-3-phosphate + CDP-1,2-diisohexadecanoylglycerol <=> CMP + Diisohexadecanoylphosphatidylglycerophosphate | cytosol | 2.7.8.5 | 1581062_._3_._peg_._1262 | -
Phosphatidylglycerol synthase (n-C18:0) | Glycerol-3-phosphate + CDP-1,2-dioctadecanoylglycerol <=> CMP + Phosphatidylglycerophosphate dioctadecanoyl | cytosol | 2.7.8.5 | 1581062_._3_._peg_._1262 | -
Phosphatidylglycerol synthase (n-C14:1) | Glycerol-3-phosphate + CDP-1,2-ditetradec-7-enoylglycerol <=> CMP + Phosphatidylglycerophosphate ditetradec-7-enoyl | cytosol | 2.7.8.5 | 1581062_._3_._peg_._1262 | -
Phosphatidylglycerol synthase (n-C14:0) | Glycerol-3-phosphate + CDP-1,2-ditetradecanoylglycerol <=> CMP + Phosphatidylglycerophosphate ditetradecanoyl | cytosol | 2.7.8.5 | 1581062_._3_._peg_._1262 | -
isoheptadecanoyl-CDPdiacylglycerol:sn-glycerol-3-phosphate 3-phosphatidyltransferase | Glycerol-3-phosphate + CDP-1,2-diisoheptadecanoylglycerol <=> CMP + Diisoheptadecanoylphosphatidylglycerophosphate | cytosol | 2.7.8.5 | 1581062_._3_._peg_._1262 | -
isoheptadecanoyl-Phosphatidylglycerophosphate phosphohydrolase | H2O + Diisoheptadecanoylphosphatidylglycerophosphate => Phosphate + H+ + Diisoheptadecanoylphosphatidylglycerol | cytosol | 3.1.3.27 | - | -
isoheptadecanoyl-cardiolipin synthase | 2 Diisoheptadecanoylphosphatidylglycerol => Glycerol + Isoheptadecanoylcardiolipin (B. subtilis) | cytosol | - | - | -
isotetradecanoyl-CDPdiacylglycerol:sn-glycerol-3-phosphate 3-phosphatidyltransferase | Glycerol-3-phosphate + CDP-1,2-diisotetradecanoylglycerol <=> CMP + Diisotetradecanoylphosphatidylglycerophosphate | cytosol | 2.7.8.5 | 1581062_._3_._peg_._1262 | -
Phosphatidylglycerol synthase (n-C12:0) | Glycerol-3-phosphate + CDP-1,2-didodecanoylglycerol <=> CMP + Phosphatidylglycerophosphate didodecanoyl | cytosol | 2.7.8.5 | 1581062_._3_._peg_._1262 | -
Phosphatidylglycerol synthase (n-C16:1) | Glycerol-3-phosphate + CDP-1,2-dihexadec-9-enoylglycerol <=> CMP + Phosphatidylglycerophosphate dihexadec-9-enoyl | cytosol | 2.7.8.5 | 1581062_._3_._peg_._1262 | -
isoheptadecanoyl-glycerol-3-phosphate O-acyltransferase | Glycerol-3-phosphate + fa11coa => CoA + 1-isoheptadecanoyl-sn-glycerol 3-phosphate | cytosol | 2.3.1.15 | - | -
isoheptadecanoyl-1-acylglycerol-3-phosphate O-acyltransferase | fa11coa + 1-isoheptadecanoyl-sn-glycerol 3-phosphate => CoA + H+ + 1,2-diisoheptadecanoyl-sn-glycerol 3-phosphate | cytosol | 2.3.1.51 | - | -
isoheptadecanoyl-Diacylglycerol kinase | ATP + 1,2-Diisoheptadecanoyl-sn-glycerol <=> ADP + 1,2-diisoheptadecanoyl-sn-glycerol 3-phosphate | cytosol | 2.7.1.107 | 1581062_._3_._peg_._542 | -
isoheptadecanoyl-phosphatidate cytidylyltransferase | CTP + 1,2-diisoheptadecanoyl-sn-glycerol 3-phosphate <=> PPi + H+ + CDP-1,2-diisoheptadecanoylglycerol | cytosol | 2.7.7.41 | 1581062_._3_._peg_._684 | -
isoheptadecanoyl-CDPdiacylglycerol-serine O-phosphatidyltransferase | L-Serine + CDP-1,2-diisoheptadecanoylglycerol => CMP + 2 H+ + Diisoheptadecanoylphosphatidylserine | cytosol | 2.7.8.8 | - | -
isoheptadecanoyl-phosphatidylserine decarboxylase | 2 H+ + Diisoheptadecanoylphosphatidylserine => CO2 + Diisoheptadecanoylphosphatidylethanolamine | cytosol | 4.1.1.65 | - | -
Lysophospholipase L2 (2-acylglycerophosphotidate, n-C18:0) | 2 H+ + Glycerol-3-phosphate + ocdca => H2O + 2-octadecanoyl-sn-glycerol 3-phosphate | cytosol | 3.1.1.5 | - | -
Phospholipase A1 (phosphatidate, n-C18:0) (periplasm) | H+ + ocdca + 2-octadecanoyl-sn-glycerol 3-phosphate => H2O + 1,2-dioctadecanoyl-sn-glycerol 3-phosphate | cytosol | 3.1.1.32 | - | -
CDP-diacylglycerol synthetase (n-C18:0) | CTP + 1,2-dioctadecanoyl-sn-glycerol 3-phosphate <=> PPi + H+ + CDP-1,2-dioctadecanoylglycerol | cytosol | 2.7.7.41 | 1581062_._3_._peg_._684 | -
diacylglycerol kinase (n-C18:0) | ATP + 1,2-Diacyl-sn-glycerol dioctadecanoyl <=> ADP + 1,2-dioctadecanoyl-sn-glycerol 3-phosphate | cytosol | 2.7.1.107 | 1581062_._3_._peg_._542 | -
anteisoheptadecanoyl-CDPdiacylglycerol-serine O-phosphatidyltransferase | L-Serine + CDP-1,2-dianteisoheptadecanoylglycerol => CMP + 2 H+ + Dianteisoheptadecanoylphosphatidylserine | cytosol | 2.7.8.8 | - | -
anteisoheptadecanoyl-phosphatidylserine decarboxylase | 2 H+ + Dianteisoheptadecanoylphosphatidylserine => CO2 + Dianteisoheptadecanoylphosphatidylethanolamine | cytosol | 4.1.1.65 | - | -
12-methyl-tetra-decanoyl-ACP:[acyl-carrier-protein] transferase | CoA + 2 H+ + 12-methyl-tetra-decanoyl-ACP <=> fa4coa + ACP | cytosol | 2.3.1.0 | 1581062_._3_._peg_._627 | -
12-methyl-tridecanoyl-ACP:[acyl-carrier-protein] transferase | CoA + 2 H+ + 12-methyl-tridecanoyl-ACP <=> fa1coa + ACP | cytosol | 2.3.1.0 | 1581062_._3_._peg_._627 | -
15-methyl-hexa-decanoyl-ACP:[acyl-carrier-protein] transferase | CoA + 2 H+ + 15-methyl-hexa-decanoyl-ACP <=> fa11coa + ACP | cytosol | 2.3.1.0 | 1581062_._3_._peg_._627 | -
14-methyl-pentadecanoyl-ACP:[acyl-carrier-protein] transferase | CoA + 2 H+ + 14-methyl-pentadecanoyl-ACP <=> fa6coa + ACP | cytosol | 2.3.1.0 | 1581062_._3_._peg_._627 | -
3-methylbutanoyl-CoA:[acyl-carrier-protein] transferase | Isovaleryl-CoA + ACP <=> CoA + H+ + isovaleryl-ACP | cytosol | 2.3.1.0 | 1581062_._3_._peg_._627 | -
3-methylbutanoyl-ACP:malonyl-[acyl-carrier-protein] C-acyltransferase (decarboxylating) | Malonyl-acyl-carrierprotein- + isovaleryl-ACP => CO2 + ACP + 5-methyl-3-oxo-hexanoyl-ACP | cytosol | 2.3.1.0 | 1581062_._3_._peg_._625 and 1581062_._3_._peg_._629 | -
5-methyl-3-oxo-hexanoyl-ACP:NADP+ oxidoreductase | NADPH + H+ + 5-methyl-3-oxo-hexanoyl-ACP => NADP + 5-methyl-3-hydroxy-hexanoyl-ACP | cytosol | 1.1.1.0 | - | -
5-methyl-3-hydroxy-hexanoyl-ACP hydro-lyase | 5-methyl-3-hydroxy-hexanoyl-ACP => H2O + 5-methyl-trans-hex-2-enoyl-ACP | cytosol | 4.2.1.0 | - | -
5-methyl-trans-hex-2-enoyl-ACP:NAD+ oxidoreductase (A-specific) | NADH + H+ + 5-methyl-trans-hex-2-enoyl-ACP => NAD + 5-methyl-hexanoyl-ACP | cytosol | 1.3.1.0 | 1581062_._3_._peg_._635 | -
5-methyl-hexanoyl-ACP:malonyl-[acyl-carrier-protein] C-acyltransferase (decarboxylating) | Malonyl-acyl-carrierprotein- + 5-methyl-hexanoyl-ACP => CO2 + ACP + 7-methyl-3-oxo-octanoyl-ACP | cytosol | 2.3.1.0 | 1581062_._3_._peg_._625 and 1581062_._3_._peg_._629 | -
7-methyl-3-oxo-octanoyl-ACP:NADP+ oxidoreductase | NADPH + H+ + 7-methyl-3-oxo-octanoyl-ACP => NADP + 7-methyl-3-hydroxy-octanoyl-ACP | cytosol | 1.1.1.0 | - | -
7-methyl-3-hydroxy-octanoyl-ACP hydro-lyase | 7-methyl-3-hydroxy-octanoyl-ACP => H2O + 7-methyl-trans-oct-2-enoyl-ACP | cytosol | 4.2.1.0 | - | -
7-methyl-trans-oct-2-enoyl-ACP:NAD+ oxidoreductase (A-specific) | NADH + H+ + 7-methyl-trans-oct-2-enoyl-ACP => NAD + 7-methyl-octanoyl-ACP | cytosol | 1.3.1.0 | 1581062_._3_._peg_._635 | -
7-methyl-octanoyl-ACP:malonyl-[acyl-carrier-protein] C-acyltransferase (decarboxylating) | Malonyl-acyl-carrierprotein- + 7-methyl-octanoyl-ACP => CO2 + ACP + 9-methyl-3-oxo-decanoyl-ACP | cytosol | 2.3.1.0 | 1581062_._3_._peg_._625 and 1581062_._3_._peg_._629 | -
9-methyl-3-oxo-decanoyl-ACP:NADP+ oxidoreductase | NADPH + H+ + 9-methyl-3-oxo-decanoyl-ACP => NADP + 9-methyl-3-hydroxy-decanoyl-ACP | cytosol | 1.1.1.0 | - | -
9-methyl-3-hydroxy-decanoyl-ACP hydro-lyase | 9-methyl-3-hydroxy-decanoyl-ACP => H2O + 9-methyl-trans-dec-2-enoyl-ACP | cytosol | 4.2.1.0 | - | -
9-methyl-trans-dec-2-enoyl-ACP:NAD+ oxidoreductase (A-specific) | NADH + H+ + 9-methyl-trans-dec-2-enoyl-ACP => NAD + 9-methyl-decanoyl-ACP | cytosol | 1.3.1.0 | 1581062_._3_._peg_._635 | -
9-methyl-decanoyl-ACP:malonyl-[acyl-carrier-protein] C-acyltransferase (decarboxylating) | Malonyl-acyl-carrierprotein- + 9-methyl-decanoyl-ACP => CO2 + ACP + 11-methyl-3-oxo-dodecanoyl-ACP | cytosol | 2.3.1.0 | 1581062_._3_._peg_._625 and 1581062_._3_._peg_._629 | -
11-methyl-3-oxo-dodecanoyl-ACP:NADP+ oxidoreductase | NADPH + H+ + 11-methyl-3-oxo-dodecanoyl-ACP => NADP + 11-methyl-3-hydroxy-dodecanoyl-ACP | cytosol | 1.1.1.0 | - | -
11-methyl-3-hydroxy-dodecanoyl-ACP hydro-lyase | 11-methyl-3-hydroxy-dodecanoyl-ACP => H2O + 11-methyl-trans-dodec-2-enoyl-ACP | cytosol | 4.2.1.0 | - | -
11-methyl-trans-dodec-2-enoyl-ACP:NAD+ oxidoreductase (A-specific) | NADH + H+ + 11-methyl-trans-dodec-2-enoyl-ACP => NAD + 11-methyl-dodecanoyl-ACP | cytosol | 1.3.1.0 | 1581062_._3_._peg_._635 | -
11-methyl-dodecanoyl-ACP:malonyl-[acyl-carrier-protein] C-acyltransferase (decarboxylating) | Malonyl-acyl-carrierprotein- + 11-methyl-dodecanoyl-ACP => CO2 + ACP + 13-methyl-3-oxo-tetra-decanoyl-ACP | cytosol | 2.3.1.0 | 1581062_._3_._peg_._625 and 1581062_._3_._peg_._629 | -
13-methyl-3-oxo-tetra-decanoyl-ACP:NADP+ oxidoreductase | NADPH + H+ + 13-methyl-3-oxo-tetra-decanoyl-ACP => NADP + 13-methyl-3-hydroxy-tetra-decanoyl-ACP | cytosol | 1.1.1.0 | - | -
13-methyl-3-hydroxy-tetra-decanoyl-ACP hydro-lyase | 13-methyl-3-hydroxy-tetra-decanoyl-ACP => H2O + 13-methyl-trans-tetra-dec-2-enoyl-ACP | cytosol | 4.2.1.0 | - | -
13-methyl-trans-tetra-dec-2-enoyl-ACP:NAD+ oxidoreductase (A-specific) | NADH + H+ + 13-methyl-trans-tetra-dec-2-enoyl-ACP => NAD + 13-methyl-tetra-decanoyl-ACP | cytosol | 1.3.1.0 | 1581062_._3_._peg_._635 | -
13-methyl-tetra-decanoyl-ACP:malonyl-[acyl-carrier-protein] C-acyltransferase (decarboxylating) | Malonyl-acyl-carrierprotein- + 13-methyl-tetra-decanoyl-ACP => CO2 + ACP + 15-methyl-3-oxo-hexa-decanoyl-ACP | cytosol | 2.3.1.0 | 1581062_._3_._peg_._625 and 1581062_._3_._peg_._629 | -
15-methyl-3-oxo-hexa-decanoyl-ACP:NADP+ oxidoreductase | NADPH + H+ + 15-methyl-3-oxo-hexa-decanoyl-ACP => NADP + 15-methyl-3-hydroxy-hexa-decanoyl-ACP | cytosol | 1.1.1.0 | - | -
15-methyl-3-hydroxy-hexa-decanoyl-ACP hydro-lyase | 15-methyl-3-hydroxy-hexa-decanoyl-ACP => H2O + 15-methyl-trans-hexa-dec-2-enoyl-ACP | cytosol | 4.2.1.0 | - | -
15-methyl-trans-hexa-dec-2-enoyl-ACP:NAD+ oxidoreductase (A-specific) | NADH + H+ + 15-methyl-trans-hexa-dec-2-enoyl-ACP => NAD + 15-methyl-hexa-decanoyl-ACP | cytosol | 1.3.1.0 | 1581062_._3_._peg_._635 | -
4-methyl-3-oxo-hexanoyl-ACP:NADP+ oxidoreductase | NADPH + H+ + 4-methyl-3-oxo-hexanoyl-ACP => NADP + 4-methyl-3-hydroxy-hexanoyl-ACP | cytosol | 1.1.1.0 | - | -
4-methyl-3-hydroxy-hexanoyl-ACP hydro-lyase | 4-methyl-3-hydroxy-hexanoyl-ACP => H2O + 4-methyl-trans-hex-2-enoyl-ACP | cytosol | 4.2.1.0 | - | -
4-methyl-trans-hex-2-enoyl-ACP:NAD+ oxidoreductase (A-specific) | NADH + H+ + 4-methyl-trans-hex-2-enoyl-ACP => NAD + 4-methyl-hexanoyl-ACP | cytosol | 1.3.1.0 | 1581062_._3_._peg_._635 | -
4-methyl-hexanoyl-ACP:malonyl-[acyl-carrier-protein] C-acyltransferase (decarboxylating) | Malonyl-acyl-carrierprotein- + 4-methyl-hexanoyl-ACP => CO2 + ACP + 6-methyl-3-oxo-octanoyl-ACP | cytosol | 2.3.1.0 | 1581062_._3_._peg_._625 and 1581062_._3_._peg_._629 | -
6-methyl-3-oxo-octanoyl-ACP:NADP+ oxidoreductase | NADPH + H+ + 6-methyl-3-oxo-octanoyl-ACP => NADP + 6-methyl-3-hydroxy-octanoyl-ACP | cytosol | 1.1.1.0 | - | -
6-methyl-3-hydroxy-octanoyl-ACP hydro-lyase | 6-methyl-3-hydroxy-octanoyl-ACP => H2O + 6-methyl-trans-oct-2-enoyl-ACP | cytosol | 4.2.1.0 | - | -
6-methyl-trans-oct-2-enoyl-ACP:NAD+ oxidoreductase (A-specific) | NADH + H+ + 6-methyl-trans-oct-2-enoyl-ACP => NAD + 6-methyl-octanoyl-ACP | cytosol | 1.3.1.0 | 1581062_._3_._peg_._635 | -
6-methyl-octanoyl-ACP:malonyl-[acyl-carrier-protein] C-acyltransferase (decarboxylating) | Malonyl-acyl-carrierprotein- + 6-methyl-octanoyl-ACP => CO2 + ACP + 8-methyl-3-oxo-decanoyl-ACP | cytosol | 2.3.1.0 | 1581062_._3_._peg_._625 and 1581062_._3_._peg_._629 | -
8-methyl-3-oxo-decanoyl-ACP:NADP+ oxidoreductase | NADPH + H+ + 8-methyl-3-oxo-decanoyl-ACP => NADP + 8-methyl-3-hydroxy-decanoyl-ACP | cytosol | 1.1.1.0 | - | -
8-methyl-3-hydroxy-decanoyl-ACP hydro-lyase | 8-methyl-3-hydroxy-decanoyl-ACP => H2O + 8-methyl-trans-dec-2-enoyl-ACP | cytosol | 4.2.1.0 | - | -
8-methyl-trans-dec-2-enoyl-ACP:NAD+ oxidoreductase (A-specific) | NADH + H+ + 8-methyl-trans-dec-2-enoyl-ACP => NAD + 8-methyl-decanoyl-ACP | cytosol | 1.3.1.0 | 1581062_._3_._peg_._635 | -
8-methyl-decanoyl-ACP:malonyl-[acyl-carrier-protein] C-acyltransferase (decarboxylating) | Malonyl-acyl-carrierprotein- + 8-methyl-decanoyl-ACP => CO2 + ACP + 10-methyl-3-oxo-dodecanoyl-ACP | cytosol | 2.3.1.0 | 1581062_._3_._peg_._625 and 1581062_._3_._peg_._629 | -
10-methyl-3-oxo-dodecanoyl-ACP:NADP+ oxidoreductase | NADPH + H+ + 10-methyl-3-oxo-dodecanoyl-ACP => NADP + 10-methyl-3-hydroxy-dodecanoyl-ACP | cytosol | 1.1.1.0 | - | -
10-methyl-3-hydroxy-dodecanoyl-ACP hydro-lyase | 10-methyl-3-hydroxy-dodecanoyl-ACP => H2O + 10-methyl-trans-dodec-2-enoyl-ACP | cytosol | 4.2.1.0 | - | -
10-methyl-trans-dodec-2-enoyl-ACP:NAD+ oxidoreductase (A-specific) | NADH + H+ + 10-methyl-trans-dodec-2-enoyl-ACP => NAD + 10-methyl-dodecanoyl-ACP | cytosol | 1.3.1.0 | 1581062_._3_._peg_._635 | -
10-methyl-dodecanoyl-ACP:malonyl-[acyl-carrier-protein] C-acyltransferase (decarboxylating) | Malonyl-acyl-carrierprotein- + 10-methyl-dodecanoyl-ACP => CO2 + ACP + 12-methyl-3-oxo-tetra-decanoyl-ACP | cytosol | 2.3.1.0 | 1581062_._3_._peg_._625 and 1581062_._3_._peg_._629 | -
12-methyl-3-oxo-tetra-decanoyl-ACP:NADP+ oxidoreductase | NADPH + H+ + 12-methyl-3-oxo-tetra-decanoyl-ACP => NADP + 12-methyl-3-hydroxy-tetra-decanoyl-ACP | cytosol | 1.1.1.0 | - | -
12-methyl-3-hydroxy-tetra-decanoyl-ACP hydro-lyase | 12-methyl-3-hydroxy-tetra-decanoyl-ACP => H2O + 12-methyl-trans-tetra-dec-2-enoyl-ACP | cytosol | 4.2.1.0 | - | -
12-methyl-trans-tetra-dec-2-enoyl-ACP:NAD+ oxidoreductase (A-specific) | NADH + H+ + 12-methyl-trans-tetra-dec-2-enoyl-ACP => NAD + 12-methyl-tetra-decanoyl-ACP | cytosol | 1.3.1.0 | 1581062_._3_._peg_._635 | -
12-methyl-tetra-decanoyl-ACP:malonyl-[acyl-carrier-protein] C-acyltransferase (decarboxylating) | Malonyl-acyl-carrierprotein- + 12-methyl-tetra-decanoyl-ACP => CO2 + ACP + 14-methyl-3-oxo-hexa-decanoyl-ACP | cytosol | 2.3.1.0 | 1581062_._3_._peg_._625 and 1581062_._3_._peg_._629 | -
14-methyl-3-oxo-hexa-decanoyl-ACP:NADP+ oxidoreductase | NADPH + H+ + 14-methyl-3-oxo-hexa-decanoyl-ACP => NADP + 14-methyl-3-hydroxy-hexa-decanoyl-ACP | cytosol | 1.1.1.0 | - | -
14-methyl-3-hydroxy-hexa-decanoyl-ACP hydro-lyase | 14-methyl-3-hydroxy-hexa-decanoyl-ACP => H2O + 14-methyl-trans-hexa-dec-2-enoyl-ACP | cytosol | 4.2.1.0 | - | -
14-methyl-trans-hexa-dec-2-enoyl-ACP:NAD+ oxidoreductase (A-specific) | NADH + H+ + 14-methyl-trans-hexa-dec-2-enoyl-ACP => NAD + 14-methyl-hexa-decanoyl-ACP | cytosol | 1.3.1.0 | 1581062_._3_._peg_._635 | -
DNA replication | => DNA replication | cytosol | - | (1581062_._3_._peg_._1012 or 1581062_._3_._peg_._1833) and 1581062_._3_._peg_._1153 and 1581062_._3_._peg_._1158 and 1581062_._3_._peg_._1159 and 1581062_._3_._peg_._1168 and 1581062_._3_._peg_._1185 and 1581062_._3_._peg_._1189 and 1581062_._3_._peg_._1190 and 1581062_._3_._peg_._1656 and 1581062_._3_._peg_._1662 and 1581062_._3_._peg_._270 and 1581062_._3_._peg_._385 and 1581062_._3_._peg_._45 and 1581062_._3_._peg_._60 and 1581062_._3_._peg_._782 and 1581062_._3_._peg_._783 and 1581062_._3_._peg_._786 and 1581062_._3_._peg_._787 and 1581062_._3_._peg_._903 | -
ATP:guanidinoethyyl-methyl-phosphate phosphotransferase | ATP + Guanidinoethyl methyl phosphate <=> ADP + H+ + N'-Phosphoguanidinoethyl methyl phosphate | cytosol | 2.7.3.7 | 1581062_._3_._peg_._1650 | -
O-Succinylbenzoyl-CoA 1,4-dihydroxy-2-naphthoate-lyase | Succinylbenzoyl-CoA => CoA + 1-4-Dihydroxy-2-naphthoate | cytosol | 4.1.3.36 | 1581062_._3_._peg_._1775 | -
ATP:D-ribose-5-phosphate 1-phosphotransferase | ATP + H+ + ribose-5-phosphate <=> ADP + Ribose 1,5-bisphosphate | cytosol | 2.7.1.18 | 1581062_._3_._peg_._1525 | -
isopentadecanoyl-lipoteichoic acid synthesis (n=24), linked, glucose substituted | 24 UDP-glucose + Isopentadecanoyllipoteichoic acid (n=24), linked, unsubstituted <=> 24 UDP + Isopentadecanoyllipoteichoic acid (n=24), linked, glucose substituted | cytosol | 2.4.1.52 | 1581062_._3_._peg_._748 or 1581062_._3_._peg_._749 | -
rxn03463 | CMP-N-acetylneuraminate + GT1a <=> CMP + H+ + GQ1 | cytosol | 2.4.99.8 | 1581062_._3_._peg_._849 | -
Lactose galactohydrolase | H2O + LACT <=> D-Glucose + Galactose | cytosol | 3.2.1.108, 3.2.1.23 | 1581062_._3_._peg_._1699 or 1581062_._3_._peg_._1698 | -
Maltodextrin glucosidase (maltopentaose) | H2O + Maltopentaose <=> D-Glucose + Maltotetraose | cytosol | - | 1581062_._3_._peg_._33 | -
Maltodextrin glucosidase (maltohexaose) | H2O + Maltohexaose <=> D-Glucose + Maltopentaose | cytosol | - | 1581062_._3_._peg_._33 | -
Maltodextrin glucosidase (maltotetraose) | H2O + Maltotetraose <=> D-Glucose + Amylotriose | cytosol | - | 1581062_._3_._peg_._33 | -
D-glucose aldose-ketose-isomerase | D-Glucose <=> D-Fructose | cytosol | 5.3.1.5 | 1581062_._3_._peg_._230 or 1581062_._3_._peg_._1600 | -
ATP:D-fructose 6-phosphotransferase | ATP + D-Fructose <=> ADP + H+ + D-fructose-6-phosphate | cytosol | 2.7.1.1, 2.7.1.4 | 1581062_._3_._peg_._1360 | -
ITP:D-fructose-6-phosphate 1-phosphotransferase | ITP + D-fructose-6-phosphate <=> H+ + IDP + D-fructose-1,6-bisphosphate | cytosol | 2.7.1.11 | 1581062_._3_._peg_._1441 or 1581062_._3_._peg_._936 | -
UTP:D-fructose-6-phosphate 1-phosphotransferase | UTP + D-fructose-6-phosphate <=> UDP + H+ + D-fructose-1,6-bisphosphate | cytosol | 2.7.1.11 | 1581062_._3_._peg_._1441 or 1581062_._3_._peg_._936 | -
ADP:D-fructose-6-phosphate 1-phosphotransferase | ADP + D-fructose-6-phosphate <=> AMP + 2 H+ + D-fructose-1,6-bisphosphate | cytosol | 2.7.1.146 | 1581062_._3_._peg_._1318 or 1581062_._3_._peg_._1628 or 1581062_._3_._peg_._1632 or 1581062_._3_._peg_._1941 | -